One subsystem of Male whole body metabolic reconstruction, Harvetta. (Digital-Metabolic-Twin-Centre/gpuGEM), a genome-scale metabolic model of Homo sapiens: 280 reactions and 100 genes (part 54 of 58).

(continued) and NSF and ATP5MC1 and ATP5PD and ATP5PF and ATP5MF and ATP5ME and ATP5PB) or (ATP5MG and NSF and ATP5MC1 and ATP5MF and ATP5PD and ATP5PF and ATP5ME and ATP5PB) or (ATP5MG and NSF and ATP5PD and ATP5PF and ATP5MC2 and ATP5PB and ATP5MF and ATP5ME) or (NSF and ATP5MF and ATP5PB and ATP5PD and ATP5PF and ATP5ME and ATP5MC3 and ATP5MG) or (ATP5MG and ATP5MC2 and NSF and ATP5PD and ATP5MF and ATP5PB and ATP5PF and ATP5ME) or (NSF and ATP5MF and ATP5PB and ATP5PD and ATP5ME and ATP5MC3 and ATP5MG and ATP5PF) or (ATP5MC2 and NSF and ATP5PB and ATP5PD and ATP5ME and ATP5MG and ATP5MF and ATP5PF) or (ATP5MC3 and NSF and ATP5MF and ATP5PB and ATP5PD and ATP5ME and ATP5MG and ATP5PF) or (NSF and ATP5PD and ATP5PF and ATP5ME and ATP5MC3 and ATP5PB and ATP5MG and ATP5MF) or (NSF and ATP5PB and ATP5PF and ATP5PD and ATP5ME and ATP5MC3 and ATP5MG and ATP5MF) or (ATP5MG and NSF and ATP5PD and ATP5MF and ATP5PB and ATP5PF and ATP5MC1 and ATP5ME) or (NSF and ATP5MF and ATP5PB and ATP5PD and ATP5MC1 and ATP5ME and ATP5MG and ATP5PF) or (NSF and ATP5MF and ATP5PB and ATP5PD and ATP5ME and ATP5MG and ATP5PF and ATP5MC3) or (ATP5MG and NSF and ATP5PD and ATP5PF and ATP5MC2 and ATP5MF and ATP5ME and ATP5PB) or (ATP5MG and NSF and ATP5MC1 and ATP5MF and ATP5PB and ATP5PD and ATP5PF and ATP5ME) or (ATP5MG and ATP5MC2 and NSF and ATP5PD and ATP5PF and ATP5MF and ATP5ME and ATP5PB) or (NSF and ATP5PB and ATP5PD and ATP5PF and ATP5ME and ATP5MG and ATP5MC2 and ATP5MF) or (ATP5MG and NSF and ATP5PD and ATP5MF and ATP5PF and ATP5MC2 and ATP5PB and ATP5ME) or (ATP5MC3 and NSF and ATP5PD and ATP5ME and ATP5PB and ATP5MG and ATP5MF and ATP5PF) or (ATP5MG and ATP5MC2 and NSF and ATP5PD and ATP5MF and ATP5PF and ATP5PB and ATP5ME) or (NSF and ATP5PB and ATP5PD and ATP5ME and ATP5MG and ATP5MF and ATP5MC3 and ATP5PF) or (ATP5MC2 and NSF and ATP5PB and ATP5PD and ATP5PF and ATP5ME and ATP5MG and ATP5MF) or (ATP5MG and NSF and ATP5PD and ATP5MF and ATP5PF and ATP5MC3 and ATP5ME and ATP5PB) or (NSF and ATP5PB and ATP5PD and ATP5ME and ATP5MG and ATP5PF and ATP5MC3 and ATP5MF) or (ATP5MG and NSF and ATP5PD and ATP5MF and ATP5PB and ATP5PF and ATP5ME and ATP5MC3) or (ATP5MG and NSF and ATP5PD and ATP5MF and ATP5PB and ATP5PF and ATP5ME and ATP5MC3) or (ATP5MC3 and NSF and ATP5PB and ATP5PD and ATP5ME and ATP5MG and ATP5PF and ATP5MF) or (ATP5MC3 and ATP5MG and NSF and ATP5PD and ATP5MF and ATP5PB and ATP5PF and ATP5ME) or (NSF and ATP5PB and ATP5PD and ATP5MC1 and ATP5ME and ATP5MG and ATP5MF and ATP5PF) or (ATP5MG and NSF and ATP5PD and ATP5MF and ATP5MC3 and ATP5PF and ATP5ME and ATP5PB) or (NSF and ATP5PD and ATP5PF and ATP5ME and ATP5MC3 and ATP5PB and ATP5MG and ATP5MF) or (ATP5MG and NSF and ATP5PD and ATP5MF and ATP5PB and ATP5MC3 and ATP5PF and ATP5ME) or (ATP5MG and NSF and ATP5PD and ATP5PF and ATP5MF and ATP5ME and ATP5MC3 and ATP5PB) or (NSF and ATP5PB and ATP5PD and ATP5ME and ATP5MC3 and ATP5MG and ATP5MF and ATP5PF) or (ATP5MG and ATP5MC2 and NSF and ATP5PD and ATP5PB and ATP5PF and ATP5MF and ATP5ME) or (NSF and ATP5PF and ATP5PB and ATP5PD and ATP5MC1 and ATP5ME and ATP5MG and ATP5MF) or (ATP5MC3 and NSF and ATP5PD and ATP5PF and ATP5ME and ATP5PB and ATP5MG and ATP5MF) or (ATP5MG and ATP5MC2 and NSF and ATP5PD and ATP5MF and ATP5PF and ATP5ME and ATP5PB) or (ATP5MG and NSF and ATP5PD and ATP5PB and ATP5MF and ATP5MC3 and ATP5PF and ATP5ME) or (ATP5MG and NSF and ATP5PD and ATP5MF and ATP5PB and ATP5PF and ATP5MC3 and ATP5ME) or (NSF and ATP5PB and ATP5PD and ATP5PF and ATP5ME and ATP5MG and ATP5MC2 and ATP5MF) or (ATP5MG and NSF and ATP5PD and ATP5PB and ATP5MF and ATP5MC2 and ATP5PF and ATP5ME) or (ATP5MC3 and ATP5MG and NSF and ATP5PD and ATP5MF and ATP5PF and ATP5ME and ATP5PB) or (NSF and ATP5MF and ATP5PD and ATP5ME and ATP5PB and ATP5MG and ATP5MC2 and ATP5PF) or (NSF and ATP5PB and ATP5PD and ATP5PF and ATP5MC1 and ATP5ME and ATP5MG and ATP5MF) or (ATP5MC2 and NSF and ATP5MF and ATP5PB and ATP5PD and ATP5ME and ATP5MG and ATP5PF) or (ATP5MC3 and ATP5MG and NSF and ATP5PD and ATP5PB and ATP5PF and ATP5MF and ATP5ME) or (ATP5MC3 and ATP5MG and NSF and ATP5PD and ATP5MF and ATP5PF and ATP5ME and ATP5PB) or (ATP5MG and NSF and ATP5PD and ATP5PB and ATP5MF and ATP5MC1 and ATP5PF and ATP5ME) or (ATP5MG and NSF and ATP5PD and ATP5MF and ATP5MC2 and ATP5PB and ATP5PF and ATP5ME) or (ATP5MG and NSF and ATP5MC1 and ATP5PD and ATP5PB and ATP5MF and ATP5PF and ATP5ME) or (ATP5MC3 and ATP5MG and NSF and ATP5PD and ATP5MF and ATP5PB and ATP5PF and ATP5ME) or (ATP5MG and NSF and ATP5MC1 and ATP5PD and ATP5MF and ATP5PB and ATP5PF and ATP5ME) or (ATP5MG and NSF and ATP5PD and ATP5MF and ATP5PB and ATP5PF and ATP5MC1 and ATP5ME) or (ATP5MG and NSF and ATP5PD and ATP5MF and ATP5PF and ATP5ME and ATP5MC3 and ATP5PB) or (ATP5MC2 and NSF and ATP5PB and ATP5PD and ATP5PF and ATP5ME and ATP5MG and ATP5MF) or (ATP5MG and NSF and ATP5MC1 and ATP5PD and ATP5PB and ATP5MF and ATP5PF and ATP5ME) or (NSF and ATP5MF and ATP5PB and ATP5PD and ATP5ME and ATP5MC3 and ATP5MG and ATP5PF) or (NSF and ATP5PB and ATP5PD and ATP5ME and ATP5MC3 and ATP5MG and ATP5PF and ATP5MF) or (ATP5MG and NSF and ATP5MC1 and ATP5PB and ATP5PD and ATP5PF and ATP5MF and ATP5ME) or (ATP5MC3 and ATP5MG and NSF and ATP5PD and ATP5PB and ATP5PF and ATP5MF and ATP5ME) or (ATP5MG and NSF and ATP5PD and ATP5MF and ATP5PF and ATP5MC1 and ATP5ME and ATP5PB) or (ATP5MG and NSF and ATP5MC1 and ATP5PB and ATP5MF and ATP5PD and ATP5PF and ATP5ME) or (ATP5MC3 and NSF and ATP5MF and ATP5PD and ATP5PF and ATP5ME and ATP5PB and ATP5MG) or (ATP5MG and NSF and ATP5PD and ATP5PB and ATP5PF and ATP5MF and ATP5MC3 and ATP5ME) or (ATP5MG and NSF and ATP5PD and ATP5MF and ATP5PF and ATP5MC1 and ATP5ME and ATP5PB) or (ATP5MG and NSF and ATP5PD and ATP5PB and ATP5MF and ATP5PF and ATP5ME and ATP5MC3) or (ATP5MG and NSF and ATP5PD and ATP5MF and ATP5MC2 and ATP5PF and ATP5ME and ATP5PB) or (NSF and ATP5PB and ATP5PD and ATP5ME and ATP5MG and ATP5MC2 and ATP5MF and ATP5PF) or (NSF and ATP5MF and ATP5PB and ATP5PD and ATP5PF and ATP5ME and ATP5MG and ATP5MC3) or (ATP5MG and NSF and ATP5PD and ATP5PB and ATP5MF and ATP5MC2 and ATP5PF and ATP5ME) or (ATP5MC2 and NSF and ATP5MF and ATP5PB and ATP5PD and ATP5PF and ATP5ME and ATP5MG) or (NSF and ATP5MF and ATP5PB and ATP5PD and ATP5MC1 and ATP5ME and ATP5MG and ATP5PF) or (NSF and ATP5MF and ATP5PF and ATP5PD and ATP5ME and ATP5PB and ATP5MG and ATP5MC2) or (ATP5MG and NSF and ATP5MC1 and ATP5PD and ATP5MF and ATP5PF and ATP5ME and ATP5PB) or (ATP5MG and NSF and ATP5MC1 and ATP5PD and ATP5PF and ATP5MF and ATP5ME and ATP5PB) or (ATP5MG and NSF and ATP5PD and ATP5PF and ATP5MF and ATP5MC1 and ATP5ME and ATP5PB) or (ATP5MG and NSF and ATP5PD and ATP5MF and ATP5MC1 and ATP5PF and ATP5ME and ATP5PB) or (ATP5MG and NSF and ATP5MC1 and ATP5PD and ATP5PF and ATP5MF and ATP5ME and ATP5PB) or (ATP5MC2 and NSF and ATP5PD and ATP5ME and ATP5PB and ATP5MG and ATP5PF and ATP5MF) or (ATP5MG and NSF and ATP5PD and ATP5MF and ATP5PB and ATP5MC1 and ATP5PF and ATP5ME) or (NSF and ATP5PD and ATP5ME and ATP5MC3 and ATP5PB and ATP5MG and ATP5MF and ATP5PF) or (ATP5MG and NSF and ATP5PD and ATP5MF and ATP5PB and ATP5PF and ATP5MC3 and ATP5ME) or (ATP5MG and ATP5MC2 and NSF and ATP5PD and ATP5PB and ATP5MF and ATP5PF and ATP5ME) or (ATP5MG and NSF and ATP5PD and ATP5PB and ATP5MF and ATP5PF and ATP5MC3 and ATP5ME) or (ATP5MG and NSF and ATP5PD and ATP5PF and ATP5MF and ATP5MC3 and ATP5ME and ATP5PB) or (ATP5MG and ATP5MC2 and NSF and ATP5PD and ATP5MF and ATP5PB and ATP5PF and ATP5ME) or (ATP5MC3 and NSF and ATP5MF and ATP5PB and ATP5PD and ATP5PF and ATP5ME and ATP5MG) or (ATP5MG and NSF and ATP5PD and ATP5PB and ATP5PF and ATP5MF and ATP5ME and ATP5MC3) or (ATP5MC3 and NSF and ATP5PB and ATP5PD and ATP5ME and ATP5MG and ATP5MF and ATP5PF) or (ATP5MC3 and ATP5MG and NSF and ATP5PD and ATP5MF and ATP5PB and ATP5PF and ATP5ME) or (ATP5MC2 and NSF and ATP5PD and ATP5ME and ATP5PB and ATP5MG and ATP5MF and ATP5PF) or (NSF and ATP5PB and ATP5PD and ATP5MC1 and ATP5ME and ATP5MG and ATP5PF and ATP5MF) or (NSF and ATP5MF and ATP5PD and ATP5ME and ATP5MC3 and ATP5PB and ATP5MG and ATP5PF) or (ATP5MG and NSF and ATP5PD and ATP5MC2 and ATP5MF and ATP5PF and ATP5ME and ATP5PB) or (NSF and ATP5PF and ATP5PB and ATP5PD and ATP5ME and ATP5MG and ATP5MC3 and ATP5MF) or (ATP5MG and NSF and ATP5PD and ATP5PB and ATP5PF and ATP5MC2 and ATP5MF and ATP5ME) or (ATP5MC3 and ATP5MG and NSF and ATP5PD and ATP5MF and ATP5PF and ATP5ME and ATP5PB) or (ATP5MG and NSF and ATP5MC1 and ATP5MF and ATP5PB and ATP5PD and ATP5PF and ATP5ME) or (ATP5MC3 and ATP5MG and NSF and ATP5PD and ATP5MF and ATP5PF and ATP5ME and ATP5PB) or (ATP5MC3 and NSF and ATP5MF and ATP5PD and ATP5ME and ATP5PB and ATP5MG and ATP5PF) or (ATP5MG and ATP5MC2 and NSF and ATP5PD and ATP5PB and ATP5MF and ATP5PF and ATP5ME) or (NSF and ATP5MF and ATP5PD and ATP5ME and ATP5MC3 and ATP5PB and ATP5MG and ATP5PF) or (NSF and ATP5MF and ATP5PD and ATP5MC1 and ATP5ME and ATP5PB and ATP5MG and ATP5PF) or (NSF and ATP5MF and ATP5PD and ATP5MC1 and ATP5ME and ATP5PB and ATP5MG and ATP5PF) or (NSF and ATP5PB and ATP5PD and ATP5ME and ATP5MG and ATP5MF and ATP5MC3 and ATP5PF) or (ATP5MG and NSF and ATP5PD and ATP5MF and ATP5PF and ATP5PB and ATP5ME and ATP5MC3) or (ATP5MG and NSF and ATP5PD and ATP5MF and ATP5PB and ATP5PF and ATP5ME and ATP5MC3) or (ATP5MG and NSF and ATP5PD and ATP5PB and ATP5MF and ATP5PF and ATP5ME and ATP5MC3) or (NSF and ATP5PB and ATP5PD and ATP5MC1 and ATP5ME and ATP5MG and ATP5MF and ATP5PF) or (ATP5MG and NSF and ATP5MC1 and ATP5PD and ATP5PB and ATP5PF and ATP5MF and ATP5ME) or (ATP5MC2 and NSF and ATP5MF and ATP5PD and ATP5ME and ATP5PB and ATP5MG and ATP5PF) or (NSF and ATP5PB and ATP5PD and ATP5ME and ATP5MC3 and ATP5MG and ATP5MF and ATP5PF) or (ATP5MG and NSF and ATP5PD and ATP5PF and ATP5MF and ATP5PB and ATP5MC1 and ATP5ME) or (NSF and ATP5PB and ATP5PD and ATP5PF and ATP5ME and ATP5MC3 and ATP5MG and ATP5MF) or (NSF and ATP5PD and ATP5ME and ATP5PB and ATP5MG and ATP5MC2 and ATP5MF and ATP5PF) or (NSF and ATP5MF and ATP5PB and ATP5PD and ATP5ME and ATP5MG and ATP5PF and ATP5MC3) or (ATP5MG and ATP5MC2 and NSF and ATP5PD and ATP5MF and ATP5PF and ATP5ME and ATP5PB) or (ATP5MG and NSF and ATP5PD and ATP5PF and ATP5MF and ATP5MC2 and ATP5ME and ATP5PB) or (NSF and ATP5PB and ATP5PD and ATP5MC1 and ATP5ME and ATP5MG and ATP5MF and ATP5PF) or (NSF and ATP5MF and ATP5PB and ATP5PD and ATP5PF and ATP5ME and ATP5MG and ATP5MC2) or (ATP5MG and NSF and ATP5PD and ATP5MF and ATP5PB and ATP5MC3 and ATP5PF and ATP5ME) or (ATP5MC3 and NSF and ATP5PD and ATP5PF and ATP5ME and ATP5PB and ATP5MG and ATP5MF) or (NSF and ATP5MF and ATP5PB and ATP5PD and ATP5PF and ATP5ME and ATP5MC3 and ATP5MG) or (NSF and ATP5MF and ATP5PD and ATP5ME and ATP5PB and ATP5MG and ATP5MC2 and ATP5PF) or (ATP5MG and NSF and ATP5MC1 and ATP5MF and ATP5PD and ATP5PF and ATP5ME and ATP5PB) or (ATP5MG and ATP5MC2 and NSF and ATP5PD and ATP5MF and ATP5PB and ATP5PF and ATP5ME) or (ATP5MG and NSF and ATP5PD and ATP5PB and ATP5MF and ATP5MC3 and ATP5PF and ATP5ME) or (ATP5MG and ATP5MC2 and NSF and ATP5PD and ATP5PB and ATP5PF and ATP5MF and ATP5ME) or (ATP5MC3 and NSF and ATP5PB and ATP5PD and ATP5ME and ATP5MG and ATP5MF and ATP5PF) or (ATP5MG and NSF and ATP5MC1 and ATP5PD and ATP5PB and ATP5MF and ATP5PF and ATP5ME) or (ATP5MG and NSF and ATP5MC1 and ATP5PD and ATP5MF and ATP5PB and ATP5PF and ATP5ME) or (ATP5MG and NSF and ATP5MC1 and ATP5PB and ATP5MF and ATP5PD and ATP5PF and ATP5ME) or (ATP5MG and NSF and ATP5PD and ATP5PB and ATP5MC2 and ATP5PF and ATP5MF and ATP5ME) or (NSF and ATP5PB and ATP5PF and ATP5PD and ATP5ME and ATP5MG and ATP5MC2 and ATP5MF) or (ATP5MC3 and ATP5MG and NSF and ATP5PD and ATP5MF and ATP5PF and ATP5ME and ATP5PB) or (ATP5MC3 and ATP5MG and NSF and ATP5PD and ATP5PB and ATP5MF and ATP5PF and ATP5ME) or (ATP5MG and NSF and ATP5PD and ATP5PF and ATP5PB and ATP5MF and ATP5ME and ATP5MC3) or (ATP5MC2 and NSF and ATP5PF and ATP5PB and ATP5PD and ATP5ME and ATP5MG and ATP5MF) or (NSF and ATP5MF and ATP5PD and ATP5MC1 and ATP5ME and ATP5PB and ATP5MG and ATP5PF) or (ATP5MG and NSF and ATP5MC1 and ATP5MF and ATP5PF and ATP5PB and ATP5PD and ATP5ME) or (NSF and ATP5PF and ATP5PB and ATP5PD and ATP5ME and ATP5MG and ATP5MC2 and ATP5MF) or (ATP5MG and NSF and ATP5MC1 and ATP5PD and ATP5MF and ATP5PF and ATP5ME and ATP5PB) or (ATP5MG and NSF and ATP5PD and ATP5PF and ATP5PB and ATP5MF and ATP5MC1 and ATP5ME) or (ATP5MG and NSF and ATP5MC1 and ATP5PD and ATP5MF and ATP5PB and ATP5PF and ATP5ME) or (ATP5MC3 and ATP5MG and NSF and ATP5PD and ATP5MF and ATP5PF and ATP5ME and ATP5PB) or (ATP5MC3 and ATP5MG and NSF and ATP5PD and ATP5PB and ATP5MF and ATP5PF and ATP5ME)or (ATP5MG and NSF and ATP5PD and ATP5PF and ATP5MF and ATP5MC3 and ATP5ME and ATP5PB) or (NSF and ATP5PB and ATP5PD and ATP5ME and ATP5MC3 and ATP5MG and ATP5MF and ATP5PF) or (ATP5MG and NSF and ATP5PD and ATP5MF and ATP5MC2 and ATP5PF and ATP5ME and ATP5PB) or (ATP5MG and NSF and ATP5MC1 and ATP5PD and ATP5MF and ATP5PB and ATP5PF and ATP5ME) or (ATP5MG and NSF and ATP5MC1 and ATP5PB and ATP5PD and ATP5MF and ATP5PF and ATP5ME) or (ATP5MG and NSF and ATP5PD and ATP5MF and ATP5PF and ATP5ME and ATP5MC3 and ATP5PB) or (ATP5MC3 and ATP5MG and NSF and ATP5PD and ATP5MF and ATP5PF and ATP5ME and ATP5PB) or (ATP5MC2 and NSF and ATP5MF and ATP5PB and ATP5PD and ATP5ME and ATP5MG and ATP5PF) or (NSF and ATP5PD and ATP5ME and ATP5PB and ATP5MG and ATP5MC2 and ATP5PF and ATP5MF) or (ATP5MG and NSF and ATP5PD and ATP5MF and ATP5PF and ATP5MC1 and ATP5ME and ATP5PB) or (ATP5MG and NSF and ATP5MC1 and ATP5PD and ATP5MF and ATP5PF and ATP5ME and ATP5PB) or (ATP5MG and NSF and ATP5PD and ATP5MF and ATP5PF and ATP5ME and ATP5MC3 and ATP5PB) or (ATP5MG and NSF and ATP5PD and ATP5MC2 and ATP5PB and ATP5MF and ATP5PF and ATP5ME) or (ATP5MC3 and NSF and ATP5PB and ATP5PF and ATP5PD and ATP5ME and ATP5MG and ATP5MF) or (ATP5MG and NSF and ATP5MC1 and ATP5PD and ATP5MF and ATP5PF and ATP5ME and ATP5PB) or (ATP5MC3 and NSF and ATP5PB and ATP5PD and ATP5PF and ATP5ME and ATP5MG and ATP5MF) or (ATP5MC2 and NSF and ATP5PD and ATP5ME and ATP5PB and ATP5MG and ATP5PF and ATP5MF) or (ATP5MG and NSF and ATP5PD and ATP5MF and ATP5PB and ATP5PF and ATP5ME and ATP5MC3) or (ATP5MG and NSF and ATP5PD and ATP5MF and ATP5MC2 and ATP5PF and ATP5ME and ATP5PB) or (ATP5MG and ATP5MC2 and NSF and ATP5PD and ATP5MF and ATP5PF and ATP5ME and ATP5PB) or (ATP5MG and NSF and ATP5PD and ATP5MF and ATP5PB and ATP5PF and ATP5MC1 and ATP5ME) or (NSF and ATP5PB and ATP5PD and ATP5PF and ATP5ME and ATP5MG and ATP5MF and ATP5MC3) or (ATP5MG and NSF and ATP5PD and ATP5PB and ATP5MF and ATP5PF and ATP5ME and ATP5MC3) or (ATP5MC2 and NSF and ATP5PF and ATP5PD and ATP5ME and ATP5PB and ATP5MG and ATP5MF) or (NSF and ATP5PB and ATP5PD and ATP5ME and ATP5MC3 and ATP5MG and ATP5PF and ATP5MF) or (ATP5MG and ATP5MC2 and NSF and ATP5PD and ATP5PB and ATP5MF and ATP5PF and ATP5ME) or (ATP5MG and ATP5MC2 and NSF and ATP5PD and ATP5MF and ATP5PB and ATP5PF and ATP5ME) or (ATP5MG and NSF and ATP5PD and ATP5PF and ATP5MF and ATP5MC1 and ATP5ME and ATP5PB) or (ATP5MG and NSF and ATP5MC1 and ATP5PD and ATP5MF and ATP5PF and ATP5ME and ATP5PB) or (ATP5MG and NSF and ATP5MC1 and ATP5MF and ATP5PB and ATP5PD and ATP5PF and ATP5ME) or (NSF and ATP5PB and ATP5PD and ATP5ME and ATP5MG and ATP5PF and ATP5MC3 and ATP5MF) or (ATP5MG and NSF and ATP5MC1 and ATP5PD and ATP5MF and ATP5PB and ATP5PF and ATP5ME) or (NSF and ATP5PD and ATP5ME and ATP5PB and ATP5MG and ATP5MC2 and ATP5PF and ATP5MF) or (ATP5MC3 and ATP5MG and NSF and ATP5PD and ATP5PF and ATP5PB and ATP5MF and ATP5ME) or (ATP5MG and NSF and ATP5MC1 and ATP5PB and ATP5MF and ATP5PD and ATP5PF and ATP5ME) or (NSF and ATP5PB and ATP5PD and ATP5PF and ATP5ME and ATP5MC3 and ATP5MG and ATP5MF) or (NSF and ATP5PF and ATP5PB and ATP5PD and ATP5MC1 and ATP5ME and ATP5MG and ATP5MF) or (ATP5MG and NSF and ATP5PD and ATP5MF and ATP5PB and ATP5PF and ATP5MC2 and ATP5ME) or (ATP5MG and NSF and ATP5PD and ATP5PF and ATP5MF and ATP5PB and ATP5MC3 and ATP5ME) or (ATP5MG and NSF and ATP5PD and ATP5MF and ATP5PB and ATP5PF and ATP5MC3 and ATP5ME) or (NSF and ATP5PD and ATP5PF and ATP5ME and ATP5PB and ATP5MG and ATP5MF and ATP5MC3) or (NSF and ATP5MF and ATP5PD and ATP5ME and ATP5PB and ATP5MG and ATP5MC2 and ATP5PF) or (NSF and ATP5MF and ATP5PF and ATP5PB and ATP5PD and ATP5ME and ATP5MG and ATP5MC3) or (NSF and ATP5PB and ATP5PD and ATP5ME and ATP5MG and ATP5MC2 and ATP5PF and ATP5MF) or (ATP5MC2 and NSF and ATP5MF and ATP5PB and ATP5PD and ATP5ME and ATP5MG and ATP5PF) or (ATP5MC3 and NSF and ATP5PB and ATP5PF and ATP5PD and ATP5ME and ATP5MG and ATP5MF) or (NSF and ATP5PB and ATP5PD and ATP5MC1 and ATP5ME and ATP5MG and ATP5MF and ATP5PF) or (ATP5MG and NSF and ATP5PD and ATP5PB and ATP5PF and ATP5MF and ATP5MC1 and ATP5ME) or (NSF and ATP5PB and ATP5PD and ATP5ME and ATP5MG and ATP5MC2 and ATP5MF and ATP5PF) or (NSF and ATP5MF and ATP5PB and ATP5PD and ATP5MC1 and ATP5ME and ATP5MG and ATP5PF) or (ATP5MG and NSF and ATP5PD and ATP5MF and ATP5PF and ATP5MC3 and ATP5ME and ATP5PB) or (NSF and ATP5PD and ATP5ME and ATP5PB and ATP5MG and ATP5MC2 and ATP5MF and ATP5PF) or (ATP5MG and NSF and ATP5PD and ATP5PB and ATP5PF and ATP5MF and ATP5MC1 and ATP5ME) or (ATP5MG and NSF and ATP5MC1 and ATP5MF and ATP5PB and ATP5PD and ATP5PF and ATP5ME) or (NSF and ATP5MF and ATP5PB and ATP5PD and ATP5ME and ATP5MG and ATP5PF and ATP5MC3) or (NSF and ATP5PB and ATP5PD and ATP5MC1 and ATP5ME and ATP5MG and ATP5MF and ATP5PF) or (ATP5MG and NSF and ATP5MC1 and ATP5MF and ATP5PF and ATP5PD and ATP5ME and ATP5PB) or (ATP5MG and NSF and ATP5PD and ATP5PB and ATP5MC2 and ATP5MF and ATP5PF and ATP5ME) or (NSF and ATP5PB and ATP5PD and ATP5PF and ATP5ME and ATP5MG and ATP5MF and ATP5MC3) or (ATP5MC2 and NSF and ATP5PF and ATP5PD and ATP5ME and ATP5PB and ATP5MG and ATP5MF) or (ATP5MG and NSF and ATP5MC1 and ATP5MF and ATP5PB and ATP5PD and ATP5PF and ATP5ME) or (NSF and ATP5PB and ATP5PD and ATP5ME and ATP5MC3 and ATP5MG and ATP5MF and ATP5PF) or (NSF and ATP5PB and ATP5PD and ATP5MC1 and ATP5ME and ATP5MG and ATP5PF and ATP5MF) or (ATP5MG and NSF and ATP5PD and ATP5MF and ATP5PF and ATP5ME and ATP5MC3 and ATP5PB) or (ATP5MG and NSF and ATP5PD and ATP5MC2 and ATP5MF and ATP5PF and ATP5ME and ATP5PB) or (ATP5MG and NSF and ATP5MC1 and ATP5PD and ATP5MF and ATP5PF and ATP5ME and ATP5PB) or (NSF and ATP5PB and ATP5PD and ATP5ME and ATP5MG and ATP5MC2 and ATP5MF and ATP5PF) or (NSF and ATP5MF and ATP5PF and ATP5PD and ATP5ME and ATP5MC3 and ATP5PB and ATP5MG) or (ATP5MC3 and NSF and ATP5PF and ATP5PB and ATP5PD and ATP5ME and ATP5MG and ATP5MF) or (NSF and ATP5PB and ATP5PD and ATP5ME and ATP5MG and ATP5PF and ATP5MC3 and ATP5MF) or (ATP5MC3 and NSF and ATP5PD and ATP5ME and ATP5PB and ATP5MG and ATP5PF and ATP5MF) or (ATP5MG and NSF and ATP5MC1 and ATP5PD and ATP5MF and ATP5PB and ATP5PF and ATP5ME) or (ATP5MG and ATP5MC2 and NSF and ATP5PD and ATP5PB and ATP5MF and ATP5PF and ATP5ME) or (ATP5MG and ATP5MC2 and NSF and ATP5PD and ATP5MF and ATP5PF and ATP5ME and ATP5PB) or (ATP5MC2 and NSF and ATP5PB and ATP5PD and ATP5ME and ATP5MG and ATP5PF and ATP5MF) or (NSF and ATP5MF and ATP5PF and ATP5PD and ATP5MC1 and ATP5ME and ATP5PB and ATP5MG) or (ATP5MG and NSF and ATP5PD and ATP5MF and ATP5PF and ATP5MC3 and ATP5ME and ATP5PB) or (ATP5MG and ATP5MC2 and NSF and ATP5PD and ATP5MF and ATP5PB and ATP5PF and ATP5ME) or (ATP5MG and ATP5MC2 and NSF and ATP5PD and ATP5PB and ATP5PF and ATP5MF and ATP5ME) or (ATP5MC3 and ATP5MG and NSF and ATP5PD and ATP5PB and ATP5MF and ATP5PF and ATP5ME) or (ATP5MC3 and NSF and ATP5MF and ATP5PB and ATP5PD and ATP5ME and ATP5MG and ATP5PF) or (NSF and ATP5PB and ATP5PD and ATP5ME and ATP5MC3 and ATP5MG and ATP5PF and ATP5MF) or (NSF and ATP5PF and ATP5PD and ATP5ME and ATP5PB and ATP5MG and ATP5MC3 and ATP5MF) or (ATP5MC2 and NSF and ATP5PD and ATP5PF and ATP5ME and ATP5PB and ATP5MG and ATP5MF) or (ATP5MG and NSF and ATP5PD and ATP5MF and ATP5PB and ATP5PF and ATP5MC3 and ATP5ME) or (NSF and ATP5MF and ATP5PB and ATP5PF and ATP5PD and ATP5ME and ATP5MG and ATP5MC3) or (NSF and ATP5PD and ATP5ME and ATP5PB and ATP5MG and ATP5PF and ATP5MC3 and ATP5MF) or (ATP5MG and NSF and ATP5PD and ATP5MF and ATP5PB and ATP5MC1 and ATP5PF and ATP5ME) or (ATP5MC2 and NSF and ATP5MF and ATP5PB and ATP5PD and ATP5ME and ATP5MG and ATP5PF) or (ATP5MG and NSF and ATP5PD and ATP5PB and ATP5MF and ATP5PF and ATP5ME and ATP5MC3) or (NSF and ATP5MF and ATP5PB and ATP5PD and ATP5ME and ATP5MG and ATP5MC2 and ATP5PF) or (NSF and ATP5PB and ATP5PD and ATP5ME and ATP5MG and ATP5MC3 and ATP5MF and ATP5PF) or (ATP5MG and NSF and ATP5PD and ATP5MF and ATP5MC2 and ATP5PB and ATP5PF and ATP5ME) or (ATP5MG and NSF and ATP5PD and ATP5PF and ATP5MF and ATP5MC1 and ATP5ME and ATP5PB) or (ATP5MG and NSF and ATP5MC1 and ATP5PD and ATP5PF and ATP5MF and ATP5PB and ATP5ME) or (NSF and ATP5MF and ATP5PD and ATP5PF and ATP5ME and ATP5MC3 and ATP5PB and ATP5MG) or (ATP5MG and NSF and ATP5MC1 and ATP5PD and ATP5MF and ATP5PB and ATP5PF and ATP5ME) or (ATP5MG and NSF and ATP5PD and ATP5MF and ATP5PB and ATP5PF and ATP5ME and ATP5MC3) or (NSF and ATP5PD and ATP5PF and ATP5ME and ATP5PB and ATP5MG and ATP5MC2 and ATP5MF) or (ATP5MC2 and NSF and ATP5MF and ATP5PD and ATP5ME and ATP5PB and ATP5MG and ATP5PF) or (ATP5MG and NSF and ATP5MC1 and ATP5MF and ATP5PB and ATP5PD and ATP5PF and ATP5ME) or (ATP5MC3 and NSF and ATP5PB and ATP5PD and ATP5ME and ATP5MG and ATP5PF and ATP5MF) or (ATP5MG and NSF and ATP5PD and ATP5PB and ATP5MF and ATP5PF and ATP5ME and ATP5MC3) or (ATP5MG and NSF and ATP5PD and ATP5MF and ATP5MC1 and ATP5PF and ATP5ME and ATP5PB) or (ATP5MG and ATP5MC2 and NSF and ATP5PD and ATP5MF and ATP5PB and ATP5PF and ATP5ME) or (ATP5MG and NSF and ATP5PD and ATP5MF and ATP5PF and ATP5ME and ATP5MC3 and ATP5PB) or (ATP5MC2 and NSF and ATP5PB and ATP5PD and ATP5ME and ATP5MG and ATP5MF and ATP5PF) or (ATP5MC3 and NSF and ATP5PB and ATP5PD and ATP5ME and ATP5MG and ATP5MF and ATP5PF) or (ATP5MC3 and NSF and ATP5MF and ATP5PD and ATP5ME and ATP5PB and ATP5MG and ATP5PF) or (ATP5MG and NSF and ATP5MC1 and ATP5PF and ATP5MF and ATP5PB and ATP5PD and ATP5ME) or (ATP5MG and NSF and ATP5MC1 and ATP5MF and ATP5PD and ATP5PF and ATP5ME and ATP5PB) or (NSF and ATP5MF and ATP5PF and ATP5PB and ATP5PD and ATP5ME and ATP5MC3 and ATP5MG) or (ATP5MG and NSF and ATP5MC1 and ATP5PD and ATP5PB and ATP5PF and ATP5MF and ATP5ME) or (NSF and ATP5PF and ATP5PB and ATP5PD and ATP5ME and ATP5MC3 and ATP5MG and ATP5MF) or (ATP5MG and NSF and ATP5PD and ATP5MC2 and ATP5PB and ATP5PF and ATP5MF and ATP5ME) or (ATP5MG and NSF and ATP5PD and ATP5MF and ATP5PB and ATP5PF and ATP5ME and ATP5MC3) or (ATP5MC3 and NSF and ATP5MF and ATP5PB and ATP5PD and ATP5PF and ATP5ME and ATP5MG) or (NSF and ATP5MF and ATP5PB and ATP5PF and ATP5PD and ATP5ME and ATP5MC3 and ATP5MG) or (ATP5MG and NSF and ATP5PD and ATP5MF and ATP5PB and ATP5PF and ATP5MC3 and ATP5ME) or (ATP5MC3 and ATP5MG and NSF and ATP5PD and ATP5PF and ATP5MF and ATP5ME and ATP5PB) or (ATP5MG and NSF and ATP5PD and ATP5PB and ATP5PF and ATP5MF and ATP5MC1 and ATP5ME) or (NSF and ATP5MF and ATP5PB and ATP5PD and ATP5ME and ATP5MG and ATP5PF and ATP5MC3) or (ATP5MG and NSF and ATP5MC1 and ATP5PD and ATP5PB and ATP5PF and ATP5MF and ATP5ME) or (NSF and ATP5PB and ATP5PD and ATP5PF and ATP5ME and ATP5MG and ATP5MC2 and ATP5MF) or (NSF and ATP5PD and ATP5PF and ATP5MC1 and ATP5ME and ATP5PB and ATP5MG and ATP5MF) or (NSF and ATP5PD and ATP5ME and ATP5PB and ATP5MG and ATP5MC2 and ATP5MF and ATP5PF) or (ATP5MC2 and NSF and ATP5PB and ATP5PD and ATP5ME and ATP5MG and ATP5MF and ATP5PF) or (ATP5MC3 and ATP5MG and NSF and ATP5PD and ATP5MF and ATP5PF and ATP5ME and ATP5PB) or (ATP5MG and NSF and ATP5MC1 and ATP5PB and ATP5PF and ATP5MF and ATP5PD and ATP5ME) or (ATP5MG and NSF and ATP5MC1 and ATP5PD and ATP5MF and ATP5PB and ATP5PF and ATP5ME) or (ATP5MG and NSF and ATP5PD and ATP5PB and ATP5PF and ATP5MF and ATP5MC3 and ATP5ME) or (NSF and ATP5PB and ATP5PD and ATP5ME and ATP5MG and ATP5MC2 and ATP5PF and ATP5MF) or (ATP5MG and NSF and ATP5PD and ATP5MF and ATP5MC2 and ATP5PF and ATP5ME and ATP5PB) or (NSF and ATP5MF and ATP5PB and ATP5PD and ATP5ME and ATP5MC3 and ATP5MG and ATP5PF) or (NSF and ATP5MF and ATP5PD and ATP5ME and ATP5MC3 and ATP5PB and ATP5MG and ATP5PF) or (NSF and ATP5MF and ATP5PF and ATP5PD and ATP5ME and ATP5PB and ATP5MG and ATP5MC3) or (ATP5MG and NSF and ATP5PD and ATP5PB and ATP5PF and ATP5MF and ATP5MC2 and ATP5ME) or (ATP5MC3 and NSF and ATP5PD and ATP5ME and ATP5PB and ATP5MG and ATP5MF and ATP5PF) or (ATP5MG and ATP5MC2 and NSF and ATP5PD and ATP5MF and ATP5PB and ATP5PF and ATP5ME) or (NSF and ATP5PB and ATP5PD and ATP5ME and ATP5MC3 and ATP5MG and ATP5MF and ATP5PF) or (ATP5MG and NSF and ATP5PD and ATP5MF and ATP5MC2 and ATP5PB and ATP5PF and ATP5ME) or (ATP5MC3 and ATP5MG and NSF and ATP5PD and ATP5PB and ATP5PF and ATP5MF and ATP5ME) or (ATP5MC3 and ATP5MG and NSF and ATP5PD and ATP5PF and ATP5MF and ATP5ME and ATP5PB) or (ATP5MG and NSF and ATP5PD and ATP5PB and ATP5MF and ATP5PF and ATP5MC1 and ATP5ME) or (NSF and ATP5PB and ATP5PD and ATP5PF and ATP5MC1 and ATP5ME and ATP5MG and ATP5MF) or (ATP5MC2 and NSF and ATP5PD and ATP5ME and ATP5PB and ATP5MG and ATP5MF and ATP5PF) or (ATP5MC2 and NSF and ATP5MF and ATP5PB and ATP5PD and ATP5ME and ATP5MG and ATP5PF) or (ATP5MG and NSF and ATP5PD and ATP5PB and ATP5MF and ATP5MC1 and ATP5PF and ATP5ME) or (ATP5MG and NSF and ATP5MC1 and ATP5MF and ATP5PB and ATP5PF and ATP5PD and ATP5ME) or (ATP5MC3 and ATP5MG and NSF and ATP5PD and ATP5PF and ATP5MF and ATP5PB and ATP5ME) or (NSF and ATP5PB and ATP5PD and ATP5ME and ATP5MG and ATP5MC2 and ATP5MF and ATP5PF)or (ATP5MC3 and ATP5MG and NSF and ATP5PD and ATP5PB and ATP5PF and ATP5MF and ATP5ME) or (ATP5MG and NSF and ATP5PD and ATP5MF and ATP5PF and ATP5ME and ATP5MC3 and ATP5PB) or (NSF and ATP5PB and ATP5PF and ATP5PD and ATP5MC1 and ATP5ME and ATP5MG and ATP5MF) or (ATP5MG and NSF and ATP5MC1 and ATP5PD and ATP5MF and ATP5PF and ATP5ME and ATP5PB) or (ATP5MG and NSF and ATP5PD and ATP5MF and ATP5PB and ATP5PF and ATP5MC1 and ATP5ME) or (NSF and ATP5MF and ATP5PB and ATP5PD and ATP5MC1 and ATP5ME and ATP5MG and ATP5PF) or (ATP5MG and ATP5MC2 and NSF and ATP5PD and ATP5PB and ATP5MF and ATP5PF and ATP5ME)) and (ATP5PO and ATP5MGL and DMAC2L)

251. "NADH Dehydrogenase, Mitochondrial", EC 1.6.99.3
   5 Hydrogen Ion [mitochondrion] + NADH [mitochondrion] + Ubiquinone-1 [mitochondrion] → NAD [mitochondrion] + QH2 [mitochondrion] + 4 Hydrogen Ion [compartment i]
   Genes: (NDUFB9 and NDUFS2 and NDUFS1 and NDUFA6 and NDUFA12 and NDUFB3 and NDUFB4 and NDUFS6 and NDUFC2 and NDUFA3 and NDUFA1 and NDUFS7 and NDUFS8 and NDUFB6 and NDUFC1 and NDUFA10 and NDUFS5 and NDUFB10 and MT-ND3 and TUSC3 and NDUFS3 and MT-ND6 and MT-ND4L and NDUFB1 and NDUFA7 and NDUFV1 and NDUFA5 and MT-ND4 and COXFA4 and NDUFA13 and NDUFB8 and NDUFA9 and NDUFA11 and NDUFB5 and NDUFS4 and NDUFB7 and MT-ND2 and NDUFA2 and NDUFA8 and NDUFB2 and MT-ND1 and NDUFV3 and NDUFAB1 and NDUFV2 and MT-ND5) or (NDUFB9 and NDUFS2 and NDUFS1 and NDUFA12 and NDUFA6 and NDUFB3 and NDUFB4 and NDUFS6 and NDUFA3 and NDUFC2 and NDUFA1 and NDUFS7 and NDUFS8 and TUSC3 and NDUFC1 and NDUFV3 and NDUFA10 and NDUFS5 and NDUFB10 and MT-ND3 and NDUFS3 and MT-ND6 and NDUFB6 and MT-ND4L and NDUFB1 and NDUFA7 and NDUFA5 and NDUFV1 and MT-ND4 and COXFA4 and NDUFA13 and NDUFB8 and NDUFA9 and NDUFA11 and NDUFB5 and NDUFS4 and MT-ND2 and NDUFB7 and NDUFA2 and NDUFA8 and NDUFB2 and NDUFAB1 and MT-ND1 and MT-ND5 and NDUFV2) or (NDUFB9 and NDUFS2 and NDUFS1 and NDUFA12 and NDUFA6 and NDUFB3 and NDUFB4 and NDUFS6 and NDUFC2 and NDUFA3 and NDUFS7 and NDUFA1 and NDUFS8 and TUSC3 and NDUFB6 and NDUFC1 and NDUFA10 and NDUFS5 and NDUFB10 and MT-ND3 and NDUFS3 and MT-ND6 and MT-ND4L and NDUFB1 and NDUFA7 and NDUFA5 and NDUFV1 and MT-ND4 and COXFA4 and NDUFA13 and NDUFB8 and NDUFA9 and NDUFB5 and NDUFA11 and NDUFS4 and MT-ND2 and NDUFB7 and NDUFA2 and NDUFA8 and NDUFB2 and NDUFV3 and NDUFAB1 and MT-ND1 and MT-ND5 and NDUFV2) or (NDUFB9 and NDUFS2 and NDUFS1 and NDUFA6 and NDUFA12 and NDUFB3 and NDUFB4 and NDUFS6 and NDUFC2 and NDUFA3 and NDUFS7 and NDUFA1 and NDUFS8 and NDUFC1 and NDUFA10 and NDUFS5 and MT-ND3 and NDUFB10 and NDUFS3 and TUSC3 and MT-ND6 and NDUFB6 and MT-ND4L and NDUFB1 and NDUFA7 and NDUFV1 and NDUFA5 and MT-ND4 and COXFA4 and NDUFA13 and NDUFB8 and NDUFA9 and NDUFB5 and NDUFA11 and NDUFS4 and NDUFB7 and MT-ND2 and NDUFA2 and NDUFA8 and NDUFB2 and NDUFAB1 and MT-ND1 and NDUFV3 and NDUFV2 and MT-ND5) or (NDUFB9 and NDUFS2 and NDUFS1 and NDUFA12 and NDUFA6 and NDUFB3 and NDUFB4 and NDUFS6 and NDUFA3 and NDUFC2 and NDUFA1 and NDUFS7 and NDUFS8 and NDUFC1 and NDUFV3 and NDUFA10 and NDUFS5 and NDUFB10 and MT-ND3 and NDUFS3 and TUSC3 and MT-ND6 and MT-ND4L and NDUFB6 and NDUFB1 and NDUFA7 and NDUFV1 and NDUFA5 and MT-ND4 and COXFA4 and NDUFA13 and NDUFB8 and NDUFA9 and NDUFA11 and NDUFB5 and NDUFS4 and NDUFB7 and MT-ND2 and NDUFA2 and NDUFA8 and NDUFB2 and NDUFAB1 and MT-ND1 and MT-ND5 and NDUFV2) or (NDUFB9 and NDUFS2 and NDUFS1 and NDUFA12 and NDUFA6 and NDUFB3 and NDUFB4 and NDUFS6 and NDUFA3 and NDUFC2 and NDUFS7 and NDUFA1 and NDUFS8 and NDUFB6 and NDUFC1 and NDUFV3 and NDUFA10 and NDUFS5 and MT-ND3 and NDUFB10 and NDUFS3 and TUSC3 and MT-ND6 and MT-ND4L and NDUFB1 and NDUFA7 and NDUFV1 and NDUFA5 and MT-ND4 and COXFA4 and NDUFA13 and NDUFB8 and NDUFA9 and NDUFA11 and NDUFB5 and NDUFS4 and NDUFB7 and MT-ND2 and NDUFA2 and NDUFA8 and NDUFB2 and MT-ND1 and NDUFAB1 and NDUFV2 and MT-ND5) or (NDUFB9 and NDUFS2 and NDUFS1 and NDUFA6 and NDUFA12 and NDUFB3 and NDUFB4 and NDUFS6 and NDUFC2 and NDUFA3 and NDUFA1 and NDUFS7 and NDUFS8 and TUSC3 and NDUFC1 and NDUFA10 and NDUFS5 and MT-ND3 and NDUFB10 and NDUFS3 and MT-ND6 and NDUFB6 and MT-ND4L and NDUFB1 and NDUFA7 and NDUFV1 and NDUFA5 and MT-ND4 and COXFA4 and NDUFA13 and NDUFB8 and NDUFA9 and NDUFB5 and NDUFA11 and NDUFS4 and NDUFB7 and MT-ND2 and NDUFA2 and NDUFA8 and NDUFB2 and MT-ND1 and NDUFV3 and NDUFAB1 and MT-ND5 and NDUFV2) or (NDUFB9 and NDUFS2 and NDUFS1 and NDUFA6 and NDUFA12 and NDUFB3 and NDUFB4 and NDUFS6 and NDUFC2 and NDUFA3 and NDUFS7 and NDUFA1 and NDUFS8 and TUSC3 and NDUFB6 and NDUFC1 and NDUFV3 and NDUFA10 and NDUFS5 and MT-ND3 and NDUFB10 and NDUFS3 and MT-ND6 and MT-ND4L and NDUFB1 and NDUFA7 and NDUFA5 and NDUFV1 and MT-ND4 and COXFA4 and NDUFA13 and NDUFB8 and NDUFA9 and NDUFB5 and NDUFA11 and NDUFS4 and NDUFB7 and MT-ND2 and NDUFA2 and NDUFA8 and NDUFB2 and NDUFAB1 and MT-ND1 and MT-ND5 and NDUFV2 and NDUFB11)

252. "Cytochrome C Oxidase, Mitochondrial Complex Iv"
   Oxygen [mitochondrion] + 8 Hydrogen Ion [mitochondrion] + 4 Ferrocytochrome C [mitochondrion] → 2 Water [mitochondrion] + 4 Ferricytochrome C [mitochondrion] + 4 Hydrogen Ion [compartment i]
   Genes: (UQCRC1 and UQCRH and MT-CYB and UQCR11 and UQCR10 and UQCRC2 and CYC1 and UQCRFS1 and UQCRQ and UQCRB and COX6A1 and COX7A2 and COX6B1 and COX7C and COX4I1 and COX7B and COX5B and COX6A2 and COX6C and COX7B2 and COX8A and COX5A and COX8C) or (UQCRC1 and UQCRH and UQCR10 and UQCR11 and MT-CYB and UQCRC2 and UQCRFS1 and CYC1 and UQCRQ and UQCRB and COX6A1 and COX7A2 and COX6B1 and COX7C and COX4I1 and COX7B and COX5B and COX6A2 and COX6C and COX7B2 and COX8A and COX5A and COX8C)

253. Glycerophosphate Shuttle for Trasnfer of Reducing Equivalents
   FAD + Glycerol 3-phosphate → FADH + Dihydroxyacetone phosphate  (mitochondrion)

254. Complex Ii Reaction for Respiratory Chain
   FADH + Ubiquinone-1 → FAD + QH2  (mitochondrion)
   Genes: (ETFDH and ETFB and ETFA) or (ETFB and ETFA)

255. Inorganic Diphosphatase, EC 3.6.1.1
   Water + Pyrophosphate → Hydrogen Ion + 2 Phosphate  (cytosol)

256. Inorganic Diphosphatase, EC 3.6.1.1
   Water + Pyrophosphate → Hydrogen Ion + 2 Phosphate  (mitochondrion)
   Genes: PPA2 or PPA2 or PPA2 or PPA2

257. "Ubiquinol-6 Cytochrome C Reductase, Complex Iii"
   2 Hydrogen Ion [mitochondrion] + 2 Ferricytochrome C [mitochondrion] + QH2 [mitochondrion] → Ubiquinone-1 [mitochondrion] + 2 Ferrocytochrome C [mitochondrion] + 4 Hydrogen Ion [compartment i]
   Genes: (UQCRC1 and UQCRH and MT-CYB and UQCR10 and UQCR11 and UQCRC2 and UQCRFS1 and CYC1 and UQCRQ and UQCRB) or (UQCRC1 and UQCRH and MT-CYB and UQCR10 and UQCR11 and UQCRC2 and CYC1 and UQCRFS1 and UQCRQ and UQCRB)

258. "Cytochrome C Oxidase, Mitochondrial Complex Iv"
   Oxygen [mitochondrion] + 7.92 Hydrogen Ion [mitochondrion] + 4 Ferrocytochrome C [mitochondrion] → 1.96 Water [mitochondrion] + 4 Ferricytochrome C [mitochondrion] + 0.02 Superoxide [mitochondrion] + 4 Hydrogen Ion [compartment i]
   Genes: COX8A and COX7A2 and COX5B and COX4I1 and COX8C and COX7A2L and COX7C and MT-CO1 and COX7B and COX6A2 and COX6C and MT-CO2 and COX5A and COX6B2 and MT-CO3 and COX7B2 and COX7A1 and COX6B1 and COX4I2 and COX6A1

Subsystem: Oxidative phosphorylation